# Degradation of aromatic compounds - Burkholderia pseudomallei MSHR511
KEGG pathway bpsm01220
Organism: Burkholderia pseudomallei MSHR511 (Prokaryotes > Bacteria > Betaproteobacteria > Burkholderia)
The steps and any description are KEGG's general ones. This genome's genes are matched to them by orthology.
Class: Pathway map

Benzoate degradation, benzoate => catechol / methylbenzoate => methylcatechol (module M00551, complete in this genome):
1. Benzoate => (1R,6S)-1,6-Dihydroxycyclohexa-2,4-diene-1-carboxylate. Benzoate + NADH + H+ + Oxygen <=> (1R,6S)-1,6-Dihydroxycyclohexa-2,4-diene-1-carboxylate + NAD+ (R05621, EC 1.14.12.10). Catalysed by benzoate/toluate 1,2-dioxygenase subunit alpha: benA (BBQ_4227); benzoate/toluate 1,2-dioxygenase subunit beta: benB (BBQ_4226); benzoate/toluate 1,2-dioxygenase reductase component: benC (BBQ_4225).
2. (1R,6S)-1,6-Dihydroxycyclohexa-2,4-diene-1-carboxylate => Catechol. (1R,6S)-1,6-Dihydroxycyclohexa-2,4-diene-1-carboxylate + NAD+ <=> Catechol + NADH + CO2 + H+ (R00813, EC 1.3.1.25). Catalysed by dihydroxycyclohexadiene carboxylate dehydrogenase: BBQ_4224.
3. New starting compound: Toluate => cis-1,2-Dihydroxy-4-methylcyclohexa-3,5-diene-1-carboxylate. Toluate + Oxygen + NADH + H+ <=> cis-1,2-Dihydroxy-4-methylcyclohexa-3,5-diene-1-carboxylate + NAD+ (R05290, EC 1.14.12.-). Catalysed by benzoate/toluate 1,2-dioxygenase subunit alpha: benA; benzoate/toluate 1,2-dioxygenase subunit beta: benB; benzoate/toluate 1,2-dioxygenase reductase component: benC.
4. cis-1,2-Dihydroxy-4-methylcyclohexa-3,5-diene-1-carboxylate => 4-Methylcatechol. cis-1,2-Dihydroxy-4-methylcyclohexa-3,5-diene-1-carboxylate + NAD+ <=> 4-Methylcatechol + CO2 + NADH + H+ (R05292, EC 1.3.1.67). Catalysed by dihydroxycyclohexadiene carboxylate dehydrogenase: BBQ_4224.
5. New starting compound: o-Toluate => 1,2-Dihydroxy-6-methylcyclohexa-3,5-dienecarboxylate. o-Toluate + Oxygen + NADH + H+ <=> 1,2-Dihydroxy-6-methylcyclohexa-3,5-dienecarboxylate + NAD+ (R05428, EC 1.14.12.-). Catalysed by benzoate/toluate 1,2-dioxygenase subunit alpha: benA; benzoate/toluate 1,2-dioxygenase subunit beta: benB; benzoate/toluate 1,2-dioxygenase reductase component: benC.
6. 1,2-Dihydroxy-6-methylcyclohexa-3,5-dienecarboxylate => 2,3-Dihydroxytoluene. 1,2-Dihydroxy-6-methylcyclohexa-3,5-dienecarboxylate + NAD+ <=> 2,3-Dihydroxytoluene + NADH + CO2 + H+ (R05314, EC 1.3.1.68). Catalysed by dihydroxycyclohexadiene carboxylate dehydrogenase: BBQ_4224.
7. New starting compound: m-Methylbenzoate => 1,6-Dihydroxy-5-methylcyclohexa-2,4-dienecarboxylate. m-Methylbenzoate + NADH + Oxygen + H+ <=> 1,6-Dihydroxy-5-methylcyclohexa-2,4-dienecarboxylate + NAD+ (R05665, EC 1.14.12.-). Catalysed by benzoate/toluate 1,2-dioxygenase subunit alpha: benA; benzoate/toluate 1,2-dioxygenase subunit beta: benB; benzoate/toluate 1,2-dioxygenase reductase component: benC.
8. 1,6-Dihydroxy-5-methylcyclohexa-2,4-dienecarboxylate => 2,3-Dihydroxytoluene. 1,6-Dihydroxy-5-methylcyclohexa-2,4-dienecarboxylate + NAD+ <=> 2,3-Dihydroxytoluene + CO2 + NADH + H+ (R05309, EC 1.3.1.-). Catalysed by dihydroxycyclohexadiene carboxylate dehydrogenase: BBQ_4224.

Catechol ortho-cleavage, catechol => 3-oxoadipate (module M00568, complete in this genome):
1. Catechol => cis,cis-Muconate. Catechol + Oxygen <=> cis,cis-Muconate (R00817, EC 1.13.11.1). Catalysed by catechol 1,2-dioxygenase: catA (BBQ_4239).
2. cis,cis-Muconate <=> (S)-5-Oxo-2,5-dihydrofuran-2-acetate (R06989, EC 5.5.1.1). Catalysed by muconate cycloisomerase: BBQ_4240.
3. (S)-5-Oxo-2,5-dihydrofuran-2-acetate <=> 2-Oxo-2,3-dihydrofuran-5-acetate (R06990, EC 5.3.3.4). Catalysed by muconolactone D-isomerase: catC (BBQ_4238).
4. 2-Oxo-2,3-dihydrofuran-5-acetate => 3-Oxoadipate. 2-Oxo-2,3-dihydrofuran-5-acetate + H2O <=> 3-Oxoadipate (R02991, EC 3.1.1.24). Catalysed by 3-oxoadipate enol-lactonase: pcaD (BBQ_3698).

Homoprotocatechuate degradation, homoprotocatechuate => 2-oxohept-3-enedioate (module M00533, partly present):
1. 3,4-Dihydroxyphenylacetate => 2-Hydroxy-5-carboxymethylmuconate semialdehyde. 3,4-Dihydroxyphenylacetate + Oxygen <=> 2-Hydroxy-5-carboxymethylmuconate semialdehyde (R03303, EC 1.13.11.15). Catalysed by 3,4-dihydroxyphenylacetate 2,3-dioxygenase: hpaD (BBQ_5498).
2. 2-Hydroxy-5-carboxymethylmuconate semialdehyde => 5-Carboxymethyl-2-hydroxymuconate. 2-Hydroxy-5-carboxymethylmuconate semialdehyde + NAD+ + H2O <=> 5-Carboxymethyl-2-hydroxymuconate + NADH + H+ (R04418, EC 1.2.1.60). Catalysed by 5-carboxymethyl-2-hydroxymuconic-semialdehyde dehydrogenase: hpaE (BBQ_5499).
3. 5-Carboxymethyl-2-hydroxymuconate <=> 5-Carboxy-2-oxohept-3-enedioate (R04379, EC 5.3.3.10). Catalysed by 5-carboxymethyl-2-hydroxymuconate isomerase: BBQ_5497.
4. 5-Carboxy-2-oxohept-3-enedioate => 2-Hydroxyhepta-2,4-dienedioate. Reaction R04380. No gene is listed for this step.
5. 2-Hydroxyhepta-2,4-dienedioate => 2-Oxohept-3-enedioate. Reaction R04134. No gene is listed for this step.

Further reactions:
  2-Hydroxymuconate <=> gamma-Oxalocrotonate (R03966, EC 5.3.2.6). Catalysed by 4-oxalocrotonate tautomerase: BBQ_4342, BBQ_5917.
  4-Hydroxy-2-oxopentanoate => Pyruvate + Acetaldehyde. Acetaldehyde + Pyruvate <=> 4-Hydroxy-2-oxopentanoate (R00750, EC 4.1.3.39). Catalysed by 4-hydroxy 2-oxovalerate aldolase: dmpG (BBQ_4325).
  Acetaldehyde => Acetyl-CoA. Acetaldehyde + CoA + NAD+ <=> Acetyl-CoA + NADH + H+ (R00228, EC 1.2.1.10). Catalysed by acetaldehyde dehydrogenase: BBQ_4324.
  2-Hydroxy-5-methyl-cis,cis-muconate <=> 2-Oxo-5-methyl-cis-muconate (R05389, EC 5.3.2.6). Catalysed by 4-oxalocrotonate tautomerase: BBQ_4342, BBQ_5917.
  trans-Cinnamate => cis-3-(3-Carboxyethenyl)-3,5-cyclohexadiene-1,2-diol. trans-Cinnamate + Oxygen + NADH + H+ <=> cis-3-(3-Carboxyethenyl)-3,5-cyclohexadiene-1,2-diol + NAD+ (R06783, EC 1.14.12.19). Catalysed by 3-phenylpropionate/trans-cinnamate dioxygenase ferredoxin reductase component: BBQ_5231; 3-phenylpropionate/trans-cinnamate dioxygenase ferredoxin component: BBQ_5243.
  trans-3-Hydroxycinnamate => trans-2,3-Dihydroxycinnamate. trans-3-Hydroxycinnamate + Oxygen + NADH + H+ <=> trans-2,3-Dihydroxycinnamate + H2O + NAD+ (R06787, EC 1.14.13.127). Catalysed by 3-(3-hydroxy-phenyl)propionate hydroxylase: BBQ_569.
  p-Tolualdehyde => Toluate. p-Tolualdehyde + NADP+ + H2O <=> Toluate + NADPH + H+ (R05289, EC 1.2.1.28). Catalysed by benzaldehyde dehydrogenase (NAD): BBQ_2605.
  2-Methylbenzaldehyde => o-Toluate. 2-Methylbenzaldehyde + NADP+ + H2O <=> o-Toluate + NADPH + H+ (R05663, EC 1.2.1.28). Catalysed by benzaldehyde dehydrogenase (NAD): BBQ_2605.
  3-Methylbenzaldehyde => m-Methylbenzoate. 3-Methylbenzaldehyde + NADP+ + H2O <=> m-Methylbenzoate + NADPH + H+ (R05664, EC 1.2.1.28). Catalysed by benzaldehyde dehydrogenase (NAD): BBQ_2605.
  Benzaldehyde => Benzoate. Benzaldehyde + NAD+ + H2O <=> Benzoate + NADH + H+ (R01419, EC 1.2.1.28). Catalysed by benzaldehyde dehydrogenase (NAD): BBQ_2605.
  4-Methylcatechol => 3-Methyl-cis,cis-hexadienedioate. 4-Methylcatechol + Oxygen <=> 3-Methyl-cis,cis-hexadienedioate (R05299, EC 1.13.11.1). Catalysed by catechol 1,2-dioxygenase: catA.
  3-Methyl-cis,cis-hexadienedioate <=> 3-Methylmuconolactone (R09229, EC 5.5.1.1). Catalysed by muconate cycloisomerase: BBQ_4240.
  Toluate => cis-1,2-Dihydroxy-4-methylcyclohexa-3,5-diene-1-carboxylate. Toluate + Oxygen + NADPH + H+ <=> cis-1,2-Dihydroxy-4-methylcyclohexa-3,5-diene-1-carboxylate + NADP+ (R05291, EC 1.14.12.-). Catalysed by benzoate/toluate 1,2-dioxygenase subunit alpha: benA; benzoate/toluate 1,2-dioxygenase subunit beta: benB; benzoate/toluate 1,2-dioxygenase reductase component: benC.
  cis-1,2-Dihydroxy-4-methylcyclohexa-3,5-diene-1-carboxylate => 4-Methylcatechol. cis-1,2-Dihydroxy-4-methylcyclohexa-3,5-diene-1-carboxylate + NADP+ <=> 4-Methylcatechol + CO2 + NADPH + H+ (R05293, EC 1.3.1.67). Catalysed by dihydroxycyclohexadiene carboxylate dehydrogenase: BBQ_4224.
  3,4-Dihydroxybenzoate => 3-Carboxy-cis,cis-muconate. 3,4-Dihydroxybenzoate + Oxygen <=> 3-Carboxy-cis,cis-muconate (R01631, EC 1.13.11.3). Catalysed by protocatechuate 3,4-dioxygenase, alpha subunit: pcaG (BBQ_4854); protocatechuate 3,4-dioxygenase, beta subunit: pcaH (BBQ_4855).
  3-Carboxy-cis,cis-muconate => 2-Carboxy-2,5-dihydro-5-oxofuran-2-acetate. 2-Carboxy-2,5-dihydro-5-oxofuran-2-acetate <=> 3-Carboxy-cis,cis-muconate (R03307, EC 5.5.1.2). Catalysed by 3-carboxy-cis,cis-muconate cycloisomerase: pcaB (BBQ_3699).
  2-Carboxy-2,5-dihydro-5-oxofuran-2-acetate => 2-Oxo-2,3-dihydrofuran-5-acetate. 2-Carboxy-2,5-dihydro-5-oxofuran-2-acetate <=> 2-Oxo-2,3-dihydrofuran-5-acetate + CO2 (R03470, EC 4.1.1.44). Catalysed by 4-carboxymuconolactone decarboxylase: BBQ_1357, pcaC (BBQ_3697), BBQ_3767, BBQ_5198.
  4-Hydroxybenzoate => 3,4-Dihydroxybenzoate. 4-Hydroxybenzoate + Oxygen + NADPH + H+ <=> 3,4-Dihydroxybenzoate + NADP+ + H2O (R01298, EC 1.14.13.2). Catalysed by p-hydroxybenzoate 3-monooxygenase: pobA (BBQ_3702).
  Benzoate => (1R,6S)-1,6-Dihydroxycyclohexa-2,4-diene-1-carboxylate. Benzoate + NADPH + H+ + Oxygen <=> (1R,6S)-1,6-Dihydroxycyclohexa-2,4-diene-1-carboxylate + NADP+ (R05622, EC 1.14.12.10). Catalysed by benzoate/toluate 1,2-dioxygenase subunit alpha: benA; benzoate/toluate 1,2-dioxygenase subunit beta: benB; benzoate/toluate 1,2-dioxygenase reductase component: benC.
  3-Hydroxybenzaldehyde => 3-Hydroxybenzoate. 3-Hydroxybenzaldehyde + NAD+ + H2O <=> 3-Hydroxybenzoate + NADH + H+ (R07667, EC 1.2.1.28). Catalysed by benzaldehyde dehydrogenase (NAD): BBQ_2605.
  Phenol => 4-Hydroxybenzoate. 4-Hydroxybenzoate <=> Phenol + CO2 (R01238, EC 4.1.1.61). Catalysed by flavin prenyltransferase: BBQ_216.
  epsilon-Caprolactone => 6-Hydroxyhexanoic acid. epsilon-Caprolactone + H2O <=> 6-Hydroxyhexanoic acid (R03751, EC 3.1.1.17, 3.1.1.83). Catalysed by gluconolactonase: BBQ_3709; epsilon-lactone hydrolase: BBQ_2803.
  (4R,7R)-4-Isopropenyl-7-methyl-2-oxo-oxepanone => (3R)-6-Hydroxy-3-isopropenyl-heptanoate. (4R,7R)-4-Isopropenyl-7-methyl-2-oxo-oxepanone + H2O <=> (3R)-6-Hydroxy-3-isopropenyl-heptanoate (R06390, EC 3.1.1.83). Catalysed by epsilon-lactone hydrolase: BBQ_2803.
  3-(3-Hydroxyphenyl)propanoic acid => 3-(2,3-Dihydroxyphenyl)propanoate. 3-(3-Hydroxyphenyl)propanoic acid + Oxygen + NADH + H+ <=> 3-(2,3-Dihydroxyphenyl)propanoate + H2O + NAD+ (R06786, EC 1.14.13.127). Catalysed by 3-(3-hydroxy-phenyl)propionate hydroxylase: BBQ_569.
  Phenylpropanoate => cis-3-(Carboxy-ethyl)-3,5-cyclo-hexadiene-1,2-diol. Phenylpropanoate + Oxygen + NADH + H+ <=> cis-3-(Carboxy-ethyl)-3,5-cyclo-hexadiene-1,2-diol + NAD+ (R06782, EC 1.14.12.19). Catalysed by 3-phenylpropionate/trans-cinnamate dioxygenase ferredoxin reductase component: BBQ_5231; 3-phenylpropionate/trans-cinnamate dioxygenase ferredoxin component: BBQ_5243.
  1-Hydroxymethylnaphthalene => 1-Naphthaldehyde. 1-Hydroxymethylnaphthalene + NAD+ <=> 1-Naphthaldehyde + NADH + H+ (R06917, EC 1.1.1.1). Catalysed by S-(hydroxymethyl)glutathione dehydrogenase / alcohol dehydrogenase: BBQ_2628; alcohol dehydrogenase, propanol-preferring: BBQ_4185, BBQ_4212; alcohol dehydrogenase: BBQ_1500.
  (2-Naphthyl)methanol => 2-Naphthaldehyde. (2-Naphthyl)methanol + NAD+ <=> 2-Naphthaldehyde + NADH + H+ (R06927, EC 1.1.1.1). Catalysed by S-(hydroxymethyl)glutathione dehydrogenase / alcohol dehydrogenase: BBQ_2628; alcohol dehydrogenase, propanol-preferring: BBQ_4185, BBQ_4212; alcohol dehydrogenase: BBQ_1500.
  2-Fluorobenzoate => 6-Fluorocyclohexadiene-cis,cis-1,2-diol-1-carboxylate. 2-Fluorobenzoate + NADH + H+ + Oxygen <=> 6-Fluorocyclohexadiene-cis,cis-1,2-diol-1-carboxylate + NAD+ (R08101, EC 1.14.12.10). Catalysed by benzoate/toluate 1,2-dioxygenase subunit alpha: benA; benzoate/toluate 1,2-dioxygenase subunit beta: benB; benzoate/toluate 1,2-dioxygenase reductase component: benC.
  3-Fluorobenzoate => 5-Fluorocyclohexadiene-cis,cis-1,2-diol-1-carboxylate. 3-Fluorobenzoate + NADH + H+ + Oxygen <=> 5-Fluorocyclohexadiene-cis,cis-1,2-diol-1-carboxylate + NAD+ (R08109, EC 1.14.12.10). Catalysed by benzoate/toluate 1,2-dioxygenase subunit alpha: benA; benzoate/toluate 1,2-dioxygenase subunit beta: benB; benzoate/toluate 1,2-dioxygenase reductase component: benC.
  5-Fluorocyclohexadiene-cis,cis-1,2-diol-1-carboxylate => 4-Fluorocatechol. 5-Fluorocyclohexadiene-cis,cis-1,2-diol-1-carboxylate + NAD+ <=> 4-Fluorocatechol + NADH + CO2 + H+ (R08112, EC 1.3.1.25). Catalysed by dihydroxycyclohexadiene carboxylate dehydrogenase: BBQ_4224.
  4-Fluorobenzoate => 4-Fluorocyclohexadiene-cis,cis-1,2-diol-1-carboxylate. 4-Fluorobenzoate + NADH + H+ + Oxygen <=> 4-Fluorocyclohexadiene-cis,cis-1,2-diol-1-carboxylate + NAD+ (R08110, EC 1.14.12.10). Catalysed by benzoate/toluate 1,2-dioxygenase subunit alpha: benA; benzoate/toluate 1,2-dioxygenase subunit beta: benB; benzoate/toluate 1,2-dioxygenase reductase component: benC.
  4-Fluorocyclohexadiene-cis,cis-1,2-diol-1-carboxylate => 4-Fluorocatechol. 4-Fluorocyclohexadiene-cis,cis-1,2-diol-1-carboxylate + NAD+ <=> 4-Fluorocatechol + NADH + CO2 + H+ (R08113, EC 1.3.1.25). Catalysed by dihydroxycyclohexadiene carboxylate dehydrogenase: BBQ_4224.

Modules complete in this genome:
  Benzoate degradation, benzoate => catechol / methylbenzoate => methylcatechol (M00551)
  Catechol ortho-cleavage, catechol => 3-oxoadipate (M00568)
